Taurine and hypotaurine metabolism in Fusobacterium nucleatum subsp. nucleatum ChDC F316
Subsystem of 1307428.4 (emmamglass/PATHGENN), a genome-scale metabolic model of Fusobacterium nucleatum subsp. nucleatum ChDC F316. It holds 3 reactions and 4 genes.
The model file names no subsystems; reactions are grouped by the subsystem or pathway that their identifiers have in BiGG, VMH, KEGG or MetaCyc, so a group may be only a fragment of its pathway.
The model names genes by KEGG entries, such as fnu:FN1171. These are probably homologs, not this organism's own genes.

reaction | equation | compartment | EC | gene rule | PMID
rxn34299_c: Acetate Kinase (Ec:2.7.2.1) | ATP + Acetate ⇌ Acetylphosphate + ADP | cytosol | 2.7.2.1, 2.7.2.15 | fnu:FN1171 | -
rxn34298_c: Acetyl-Coa:Phosphate Acetyltransferase | Phosphate + Acetyl-CoA ⇌ CoA + Acetylphosphate | cytosol | 2.3.1.8 | fnu:FN1172 or rtg:NCTC13098_06494 | -
rxn06025_c: (5-L-Glutamyl)-Peptide:Taurine 5-Glutamyltransferase | Taurine + (5-L-Glutamyl)-peptide ⇌ 5-Glutamyl-taurine + Peptide | cytosol | 2.3.2.2 | fnu:FN0941 | -